azospira_genomic (mishakula-group/community_sampling): PWY-8187
Organism: an organism or community that the file does not name
5 reactions and 1 gene.
The model file names no subsystems; reactions are grouped by the subsystem or pathway that their identifiers have in BiGG, VMH, KEGG or MetaCyc, so a group may be only a fragment of its pathway.

- Carbamoylphosphate0 [oryzae_c] + Ornithine0 [oryzae_c] + 0.01 oryzae_OCBT_oryzae_c upper bound [fraction_reaction] -> Phosphate0 [oryzae_c] + H+0 [oryzae_c] + Citrulline0 [oryzae_c]. Carbamoyl-phosphate:L-ornithine carbamoyltransferase (EC 2.1.3.3), no gene assigned.
- 2 H+0 [oryzae_c] + NADH0 [oryzae_c] + 1-Pyrroline-5arboxylate0 [oryzae_c] + 0.01 oryzae_P5CRx_oryzae_c lower bound [fraction_reaction] -> NAD0 [oryzae_c] + L-Proline0 [oryzae_c]. L-Proline:NAD+ 5-oxidoreductase (EC 1.5.1.2), encoded by oryzae_NC_016616_1_598098_597298.
- L-Proline0 [oryzae_c] + Ubiquinone-80 [oryzae_c] + 0.01 oryzae_rxn13741_oryzae_c0_oryzae_c upper bound [fraction_reaction] -> H+0 [oryzae_c] + 1-Pyrroline-5arboxylate0 [oryzae_c] + Ubiquinol-80 [oryzae_c]. proline oxidase (EC 1.5.1.2), encoded by oryzae_NC_016616_1_598098_597298.
- 2 H+0 [oryzae_c] + NADPH0 [oryzae_c] + 1-Pyrroline-5arboxylate0 [oryzae_c] + 0.01 oryzae_P5CR_oryzae_c lower bound [fraction_reaction] -> NADP0 [oryzae_c] + L-Proline0 [oryzae_c]. L-Proline:NADP+ 5-oxidoreductase (EC 1.5.1.2), encoded by oryzae_NC_016616_1_598098_597298.
- L-Glutamate5-semialdehyde0 [oryzae_c] + 0.01 oryzae_G5SADrm_oryzae_c upper bound [fraction_reaction] -> H2O0 [oryzae_c] + H+0 [oryzae_c] + 1-Pyrroline-5arboxylate0 [oryzae_c]. R03314, no gene assigned.